AGORA2 Escherichia coli PA13: Arginine and proline metabolism
Organism: Escherichia coli PA13
36 reactions and 36 genes.

reaction | equation | compartment | EC | gene rule | PMID
5-deoxyadenosine nuclosidase | 5-Deoxyadenosine + H2O → 5-deoxyribose + Adenine | cytosol | - | - | -
Trans-aconitate methyltransferase | trans-Aconitate + S-Adenosyl-L-methionine → E-3-carboxy-2-pentenedioate 6-methyl ester + S-Adenosyl-L-homocysteine | cytosol | 2.1.1.144 | BC07_RS15920 | -
acetylornithine transaminase | N(2)-acetyl-L-ornithine + 2-Oxoglutarate ⇌ 2-acetamido-5-oxopentanoate + L-glutamate | cytosol | 2.6.1.11 | 1051350.3.5217_7.peg | -
glutamate 5-kinase | ATP + L-glutamate → ADP + L-Glutamate 5-phosphate | cytosol | 2.7.2.11 | 1051350.3.273.peg | -
Glutamate-5-semialdehyde dehydrogenase, reversible | L-Glutamate 5-phosphate + H+ + NADPH ⇌ L-Glutamate 5-semialdehyde + NADP+ + phosphate | cytosol | 1.2.1.41 | BC07_RS22595 | -
ornithine transacetylase | N(2)-acetyl-L-ornithine + L-glutamate ⇌ N-acetyl-L-glutamate(2-) + Ornithine | cytosol | 2.3.1.35 | 1051350.3.5216.peg | -
acetylglutamate kinase | N-acetyl-L-glutamate(2-) + ATP → N-acetyl-L-gamma-glutamyl phosphate(3-) + ADP | cytosol | 2.7.2.8 | BC07_RS00055 | -
Adenosylmethionine Decarboxylase | S-Adenosyl-L-methionine + H+ → S-Adenosylmethioninamine + CO2 | cytosol | 4.1.1.50 | BC07_RS00325 | -
allophanate hydrolase | Allophanate + H2O + 3 H+ → 2 CO2 + 2 Ammonium | cytosol | 3.5.1.54 | BC07_RS20305 and BC07_RS20300 | -
amidase | 4-Guanidinobutanamide + H2O → 4-Guanidinobutanoate + Ammonium | cytosol | 3.5.1.4 | BC07_RS22715 | -
amidase | H2O + 2-Phenylacetamide → Ammonium + phenylacetate | cytosol | 3.5.1.4 | BC07_RS22715 | -
amidase | Acetamide + H2O → Acetate + Ammonium | cytosol | 3.5.1.4 | BC07_RS22715 | -
amidase | Acrylamide + H2O → acrylate + Ammonium | cytosol | 3.5.1.4 | BC07_RS22715 | -
arginine decarboxylase | L-arginine + H+ → agmatinium(2+) + CO2 | cytosol | 4.1.1.19 | BC07_RS02135 or BC07_RS07890 | -
agmatinase | agmatinium(2+) + H2O → Putrescine + Urea | cytosol | 3.5.3.11 | BC07_RS07900 | -
Putrescine Transaminase | 2-Oxoglutarate + Putrescine → 4-Aminobutanal + L-glutamate | cytosol | 2.6.1.29 | BC07_RS07335 | -
urease | H2O + 2 H+ + Urea → CO2 + 2 Ammonium | cytosol | 3.5.1.5 | (BC07_RS18710 and BC07_RS18705 and BC07_RS18700) or (BC07_RS18695 and BC07_RS18685 and BC07_RS18690 and BC07_RS18715) | -
Arginine succinyltransferase | L-arginine + Succinyl-CoA → CoA + H+ + N2-Succinyl-L-arginine | cytosol | 2.3.1.109 | BC07_RS14845 | -
Succinylarginine dihydrolase | 2 H2O + 2 H+ + N2-Succinyl-L-arginine → CO2 + 2 Ammonium + N2-Succinyl-L-ornithine | cytosol | 2.6.1.69 | BC07_RS14855 | -
Succinylornithine transaminase | 2-Oxoglutarate + N2-Succinyl-L-ornithine → L-glutamate + N2-Succinyl-L-glutamate 5-semialdehyde | cytosol | 2.6.1.81 | BC07_RS14840 | -
Succinylglutamic semialdehyde dehydrogenase | H2O + NAD+ + N2-Succinyl-L-glutamate 5-semialdehyde → 2 H+ + NADH + N2-Succinyl-L-glutamate | cytosol | 1.2.1.71 | BC07_RS14850 | -
Succinylglutamate desuccinylase | H2O + N2-Succinyl-L-glutamate → L-glutamate + Succinate | cytosol | 3.5.1.96 | BC07_RS14860 | -
Carbamate kinase | ATP + CO2 + Ammonium → ADP + Carbamoyl phosphate + 2 H+ | cytosol | - | BC07_RS21055 or BC07_RS22075 | -
L-Erythro-4-Hydroxyglutamate:2-Oxoglutarate Aminotransferase | 2-Oxoglutarate + erythro-4-hydroxy-L-glutamate(1-) → 4-hydroxy-2-oxoglutarate(2-) + L-glutamate | cytosol | 2.6.1.1 | BC07_RS12205 | -
2-dehydro-3-deoxy-phosphogluconate aldolase | 4-hydroxy-2-oxoglutarate(2-) ⇌ glyoxylate + Pyruvate | cytosol | 4.1.2.14 | BC07_RS14310 and BC07_RS14310 | -
gamma-glutamyl-gamma aminobutyric acid dehydrogenase | gamma-glutamyl-gamma-butyraldehyde + H2O + NADP+ ⇌ gamma-glutamyl-gamma aminobutyric acid + 2 H+ + NADPH | cytosol | 1.2.1.- | BC07_RS16585 | -
Gamma-glutamyl-gamma aminobutyric acid dehydrogenase, NAD | gamma-glutamyl-gamma-butyraldehyde + H2O + NAD+ ⇌ gamma-glutamyl-gamma aminobutyric acid + 2 H+ + NADH | cytosol | 1.2.1.- | BC07_RS16585 | -
methylthioadenosine nucleosidase | 5-Methylthioadenosine + H2O → 5-Methylthio-D-ribose + Adenine | cytosol | 3.2.2.16 | BC07_RS23130 and BC07_RS23130 | -
L-ProlineNADP+ 5-oxidoreductase | NADP+ + L-proline ⇌ 1-Pyrroline-5-carboxylate + 2 H+ + NADPH | cytosol | 1.5.1.2 | BC07_RS21760 | -
L-ProlineNAD+ 5-Oxidoreductase | NAD+ + L-proline → 1-Pyrroline-5-carboxylate + 2 H+ + NADH | cytosol | 1.5.1.2, 1.5.99.8 | BC07_RS21760 | -
Proline Dehydrogenase | FAD + L-proline → 1-Pyrroline-5-carboxylate + FADH2 + H+ | cytosol | 1.5.-.-, 1.5.99.8 | BC07_RS18950 | -
Proline dehydrogenase (trans-4-Hydroxy-L-proline) | trans-4-hydroxy-L-proline + FAD ⇌ L-1-Pyrroline-3-hydroxy-5-carboxylate + FADH2 + H+ | cytosol | 1.5.99.8 | BC07_RS18950 | -
Glutathionylspermidine amidase | Glutathionylspermidine + H2O → Reduced glutathione + Spermidine | cytosol | 3.5.1.78 | BC07_RS07740 | -
Glutathionylspermidine synthetase | ATP + Reduced glutathione + Spermidine → ADP + Glutathionylspermidine + H+ + phosphate | cytosol | 6.3.1.8 | BC07_RS07740 | -
Spermidine acetyltransferase | Acetyl-CoA + Spermidine → N(1)-acetylspermidinium(2+) + CoA + H+ | cytosol | 2.3.1.57 | BC07_RS15650 | -
Spermidine acetyltransferase (N8) | Acetyl-CoA + Spermidine → CoA + H+ + N(8)-acetylspermidinium(2+) | cytosol | 2.3.1.57, 2.6.1.29 | BC07_RS15650 | -